# Cardiolipin Biosynthesis CL(18:0/18:1(9Z)/20:3(11Z,14Z,17Z)/14:0) (SMP0289939)

Organism: Mus musculus
Category: Metabolite Pathway / Metabolic

## Summary
Cardiolipin (CL) is an important component of the inner mitochondrial membrane where it constitutes about 20% of the total lipid composition. It is essential for the optimal function of numerous enzymes that are involved in mitochondrial energy metabolism (Wikipedia). Cardiolipin biosynthesis occurs mainly in the mitochondria, but there also exists an alternative synthesis route for CDP-diacylglycerol that takes place in the endoplasmic reticulum. This second route may supplement this pathway. All membrane-localized enzymes are coloured dark green in the image. First, dihydroxyacetone phosphate (or glycerone phosphate) from glycolysis is used by the cytosolic enzyme glycerol-3-phosphate dehydrogenase [NAD(+)] to synthesize sn-glycerol 3-phosphate. Second, the mitochondrial outer membrane enzyme glycerol-3-phosphate acyltransferase esterifies an acyl-group to the sn-1 position of sn-glycerol 3-phosphate to form 1-acyl-sn-glycerol 3-phosphate (lysophosphatidic acid or LPA). Third, the enzyme 1-acyl-sn-glycerol-3-phosphate acyltransferase converts LPA into phosphatidic acid (PA or 1,2-diacyl-sn-glycerol 3-phosphate) by esterifying an acyl-group to the sn-2 position of the glycerol backbone. PA is then transferred to the inner mitochondrial membrane to continue cardiolipin synthesis. Fourth, magnesium-dependent phosphatidate cytidylyltransferase catalyzes the conversion of PA into CDP-diacylglycerol. Fifth, CDP-diacylglycerol--glycerol-3-phosphate 3-phosphatidyltransferase synthesizes phosphatidylglycerophosphate (PGP). Sixth, phosphatidylglycerophosphatase and protein-tyrosine phosphatase dephosphorylates PGP to form phosphatidylglycerol (PG). Last, cardiolipin synthase catalyzes the synthesis of cardiolipin by transferring a phosphatidyl group from a second CDP-diacylglycerol to PG. It requires a divalent metal cation cofactor.

## Proteins
Glycerol-3-phosphate dehydrogenase [NAD(+)], cytoplasmic (Gpd1, P13707); Glycerol-3-phosphate dehydrogenase [NAD(+)], cytoplasmic (Gpd1, Q5DTS5); 1-Acyl-sn-glycerol-3-phosphate acyltransferase epsilon (Agpat5, Q9D1E8); 1-acyl-sn-glycerol-3-phosphate acyltransferase epsilon (Agpat5, Q8CGN6); Phosphatidate cytidylyltransferase 2 (Cds2, Q99L43); Phosphatidate cytidylyltransferase 2 (Cds2, Q6NSU1); CDP-diacylglycerol--glycerol-3-phosphate 3-phosphatidyltransferase, mitochondrial (Pgs1, Q8BHF7); CDP-diacylglycerol--glycerol-3-phosphate 3-phosphatidyltransferase, mitochondrial (Pgs1, Q8R4R7); Phosphatidylglycerophosphatase and protein-tyrosine phosphatase 1 (Ptpmt1, Q66GT5); Phosphatidylglycerophosphatase and protein-tyrosine phosphatase 1 (Ptpmt1, Q9D622); Glycerol-3-phosphate acyltransferase; Cardiolipin synthase

## Genes in the diagram
Gpam, Crls1

## Metabolites
CDP-DG(18:0/18:1(9Z)); Coenzyme A; Cytidine monophosphate; Cytidine triphosphate; Dihydroxyacetone phosphate; Glycerol 3-phosphate; Heptadecanoyl-CoA; Hydrogen Ion; LysoPA(18:0/0:0); NAD; NADH; Oleoyl-CoA; PA(18:0/18:1(9Z)); PG(16:0/16:0); PGP(18:0/18:1(9Z)); Phosphate; Pyrophosphate; Water

## Reactions among these elements
1. Dihydroxyacetone phosphate + NADH => Glycerol 3-phosphate + NAD; catalysed by Glycerol-3-phosphate dehydrogenase [NAD(+)], cytoplasmic (Gpd1)
2. LysoPA(18:0/0:0) + Oleoyl-CoA => PA(18:0/18:1(9Z)) + Coenzyme A; catalysed by 1-Acyl-sn-glycerol-3-phosphate acyltransferase epsilon (Agpat5)
3. Cytidine triphosphate + PA(18:0/18:1(9Z)) => Pyrophosphate + CDP-DG(18:0/18:1(9Z)); catalysed by Phosphatidate cytidylyltransferase 2 (Cds2)
4. CDP-DG(18:0/18:1(9Z)) + Glycerol 3-phosphate => PGP(18:0/18:1(9Z)) + Cytidine monophosphate; catalysed by CDP-diacylglycerol--glycerol-3-phosphate 3-phosphatidyltransferase, mitochondrial (Pgs1)

## References
PMID 3027100, PMID 3755721, PMID 3015943, PMID 1721057, PMID 16682971, PMID 16141072